One subsystem of Phaseolus_vulgaris_SEED_model (dengxiao01/model_contorl), a genome-scale metabolic model of Phaseolus vulgaris: 6 reactions.
The model file names no subsystems; reactions are grouped by the subsystem or pathway that their identifiers have in BiGG, VMH, KEGG or MetaCyc, so a group may be only a fragment of its pathway.

reaction | equation | compartment | EC | gene rule | PMID
EX_pyr_e | Pyruvate [stroma_0] <=> Pyruvate [cytosol_0] | several | - | unknown gene | -
EX_pyr_e | Pyruvate [mitochondria_0] <=> Pyruvate [cytosol_0] | several | - | unknown gene | -
EX_pyr_e | Pyruvate [peroxisome_0] <=> Pyruvate [cytosol_0] | several | - | unknown gene | -
EX_mal_L_e | L-Malate [stroma_0] <=> L-Malate [cytosol_0] | several | - | unknown gene | -
EX_mal_L_e | L-Malate [mitochondria_0] <=> L-Malate [cytosol_0] | several | - | unknown gene | -
EX_mal_L_e | L-Malate [peroxisome_0] <=> L-Malate [cytosol_0] | several | - | unknown gene | -

Subsystem: C4 photosynthetic carbon assimilation cycle, NADP-ME type